# Cardiolipin Biosynthesis CL(12:0/15:1(9Z)/20:1(11Z)/25:1(11Z)) (PW007139)

Organism: Saccharomyces cerevisiae S288C
Source: YMDB

## Proteins
Probable 1-acyl-sn-glycerol-3-phosphate acyltransferase (SLC1, YDL052C, P33333); Glycerol-3-phosphate O-acyltransferase 1 (GPT1, YBL011W, P32784); Glycerol-3-phosphate O-acyltransferase 2 (GPT2, YKR067W, P36148); Lysophospholipid acyltransferase (ALE1, YOR175C, Q08548); CDP-diacylglycerol--glycerol-3-phosphate 3-phosphatidyltransferase (PGS1, YCL004W, P25578); Phosphatidate cytidylyltransferase (CDS1, YBR029C, P38221); Cardiolipin synthase (CRD1, YDL142C, Q07560); Lipase 5 (TGL5, YOR081C, Q12043); Lipase 4 (TGL4, YKR089C, P36165); Phosphatidylglycerophosphatase GEP4, mitochondrial (GEP4, YHR100C, P38812); Taz1p (N1NWI7); Cld1p (N1P9W4); Mitochondrial distribution and morphology protein 35 (MDM35, YKL053C-A, O60200); Mitochondrial distribution and morphology protein 10 (MDM10, YAL010C, P18409); Maintenance of mitochondrial morphology protein 1 (MMM1, YLL006W, P41800); Mitochondrial distribution and morphology protein 34 (MDM34, YGL219C, P53083); Phosphatidate cytidylyltransferase, mitochondrial (TAM41, YGR046W, P53230); Protein UPS1, mitochondrial (UPS1, YLR193C, Q05776); Lysophosphatidic acid:oleoyl-CoA acyltransferase 1 (LOA1, YPR139C, Q06508); Mitochondrial distribution and morphology protein 12 (MDM12, YOL009C, Q92328)

## Metabolites
Coenzyme A; Glycerol 3-phosphate; Pyrophosphate; LPA(16:0/0:0); Cytidine triphosphate; Palmityl-CoA; Dihydroxyacetone phosphate; Cytidine monophosphate; NADPH; NADP; hexadec-2-enoyl-CoA; palmitoyl-CoA; hydron; water; phosphate; PA(16:0/16:1(9Z)); CL(12:0/15:1(9Z)/20:1(11Z)/25:1(11Z)); 1-MLCL(0:0/16:0/16:0/16:0); 2-MLCL(16:0/16:0/16:0/0:0); CDP-DG(12:0/15:1(9Z)); CDP-DG(20:1(11Z)/25:1(11Z)); PA(12:0/15:1(9Z)); PGP(16:0/16:0); PG(16:0/16:0); Glycerone phosphate

## Reactions of these enzymes among the pathway's metabolites
1. PA(12:0/15:1(9Z)) + Hydrogen Ion + Cytidine triphosphate => Pyrophosphate + CDP-DG(12:0/15:1(9Z)); enzyme: Phosphatidate cytidylyltransferase (CDS1), Phosphatidate cytidylyltransferase, mitochondrial (TAM41)
2. CDP-DG(12:0/15:1(9Z)) + Glycerol 3-phosphate => PGP(16:0/16:0) + Hydrogen Ion + Cytidine monophosphate; enzyme: CDP-diacylglycerol--glycerol-3-phosphate 3-phosphatidyltransferase (PGS1)
3. PGP(16:0/16:0) + water => phosphate + PG(16:0/16:0); enzyme: Phosphatidylglycerophosphatase GEP4, mitochondrial (GEP4)
4. PG(16:0/16:0) + CDP-DG(20:1(11Z)/25:1(11Z)) => Cytidine monophosphate + Hydrogen Ion + CL(12:0/15:1(9Z)/20:1(11Z)/25:1(11Z)); enzyme: Cardiolipin synthase (CRD1)
5. CL(12:0/15:1(9Z)/20:1(11Z)/25:1(11Z)) => 1-MLCL(0:0/16:0/16:0/16:0); enzyme: Cld1p (N1P9W4)
6. 2-MLCL(16:0/16:0/16:0/0:0) => CL(12:0/15:1(9Z)/20:1(11Z)/25:1(11Z)); enzyme: Taz1p (N1NWI7)